Amino Acid Metabolism in Plasmodium falciparum 3D7
Subsystem of pfal_Schizont (Chenmengpin/computational-biology), a genome-scale metabolic model of Plasmodium falciparum 3D7. It holds 22 reactions and 20 genes.

- S-Adenosyl-L-homocysteine + H2O → Adenosine + L-Homocysteine in the cytosol. adenosylhomocysteinase (EC 3.3.1.1), encoded by SAHH [PF3D7_0520900].
- L-Arginine + H2O → Ornithine + Urea in the cytosol. arginase (EC 3.5.3.1), encoded by PF3D7_0906500.
- H+ + Ornithine → CO2 + Putrescine in the cytosol. Ornithine Decarboxylase (EC 4.1.1.17), encoded by AdoMetDC/ODC [PF3D7_1033100].
- 2-Oxoglutarate + Ornithine ⇌ L-Glutamate + L-Glutamate5-semialdehyde in the cytosol. ornithine transaminase reversible, encoded by OAT [PF3D7_0608800].
- L-Glutamate5-semialdehyde ⇌ 1-Pyrroline-5-carboxylate + H+ + H2O in the cytosol. L-glutamate 5-semialdehyde dehydratase, reversible, no gene assigned.
- 1-Pyrroline-5-carboxylate + 2 H+ + Nicotinamideadeninedinucleotide-reduced ⇌ Nicotinamideadeninedinucleotide + L-Proline in the cytosol. pyrroline-5-carboxylate reductase reversible (NADH), encoded by PF3D7_1357900.
- L-Glutamate + H2O + Nicotinamideadeninedinucleotide ⇌ 2-Oxoglutarate + H+ + Nicotinamideadeninedinucleotide-reduced + Ammonium in the cytosol. glutamate dehydrogenase (NAD), encoded by GDH3 [PF3D7_0802000].
- L-Glutamate + H2O + Nicotinamideadeninedinucleotidephosphate ⇌ 2-Oxoglutarate + H+ + Nicotinamideadeninedinucleotidephosphate-reduced + Ammonium in the cytosol. glutamate dehydrogenase (NADP) (EC 1.4.1.13, 1.4.1.3, 1.4.1.4), encoded by GDH1 [PF3D7_1416500] or GDH2 [PF3D7_1430700].
- 2-Oxoglutarate + L-Glutamine + H+ + Nicotinamideadeninedinucleotide-reduced → 2 L-Glutamate + Nicotinamideadeninedinucleotide in the cytosol. glutamate synthase (NADH2) (EC 1.4.1.14), encoded by PF3D7_1435300.
- ATP + L-Glutamate + Ammonium → ADP + L-Glutamine + H+ + Phosphate in the cytosol. glutamine synthetase (EC 6.3.1.2), encoded by PF3D7_0922600.
- L-Aspartate + ATP + L-Glutamine + H2O → AMP + L-Asparagine + L-Glutamate + H+ + Diphosphate in the cytosol. asparagine synthase (glutamine-hydrolysing) (EC 6.3.5.4), encoded by AS [PF3D7_0309500].
- Acetyl-CoA + L-Glutamate → N Acetyl L glutamate + CoenzymeA + H+ in the cytosol. amino-acid N-acetyltransferase (EC 2.3.1.1), encoded by PF3D7_0109500.
- 2 ATP + L-Glutamine + H2O + Bicarbonate → 2 ADP + Carbamoylphosphate + L-Glutamate + 2 H+ + Phosphate in the cytosol. carbamoyl-phosphate synthase (glutamine-hydrolysing) (EC 6.3.5.5), encoded by cpsSII [PF3D7_1308200].
- 2-Oxoglutarate + L-Glutamine + H+ + Nicotinamideadeninedinucleotidephosphate-reduced → 2 L-Glutamate + Nicotinamideadeninedinucleotidephosphate in the cytosol. glutamate synthase (NADPH) (EC 1.4.1.13), encoded by PF3D7_1435300.
- L-Glutamate + H2O + Nicotinamideadeninedinucleotidephosphate ⇌ 2-Oxoglutarate + H+ + Nicotinamideadeninedinucleotidephosphate-reduced + Ammonium in the apicoplast. glutamate dehydrogenase (NADP), apicoplast, encoded by GDH1 [PF3D7_1416500] or GDH2 [PF3D7_1430700].
- H+ + L-Lysine → 1,5-Diaminopentane + CO2 in the cytosol. lysine decarboxylase (EC 4.1.1.18), encoded by PF3D7_0405700 or PF3D7_0413700.
- ATP + H2O + L-Methionine → S-Adenosyl-L-methionine + Phosphate + Diphosphate in the cytosol. methionine adenosyltransferase (EC 2.5.1.6), encoded by SAMS [PF3D7_0922200].
- 4-Methyl-2-oxopentanoate + CoenzymeA + Nicotinamideadeninedinucleotide ⇌ CO2 + Isovaleryl-CoA + Nicotinamideadeninedinucleotide-reduced in the mitochondria. 2-oxoisovalerate dehydrogenase (acylating; 4-methyl-2-oxopentaoate), mitochondrial, encoded by BCKDHB [PF3D7_0504600] and LPD1 [PF3D7_1232200] and BCKDH-E2 [PF3D7_0303700] and BCKDHA [PF3D7_1312600].
- 3-Methyl-2-oxobutanoate + CoenzymeA + Nicotinamideadeninedinucleotide ⇌ CO2 + Isobutyryl-CoA + Nicotinamideadeninedinucleotide-reduced in the mitochondria. 2-oxoisovalerate dehydrogenase (acylating; 3-methyl-2-oxobutanoate), mitochondrial, encoded by BCKDHB [PF3D7_0504600] and LPD1 [PF3D7_1232200] and BCKDH-E2 [PF3D7_0303700] and BCKDHA [PF3D7_1312600].
- (S)-3-Methyl-2-oxopentanoate + CoenzymeA + Nicotinamideadeninedinucleotide ⇌ 2-Methylbutanoyl-CoA + CO2 + Nicotinamideadeninedinucleotide-reduced in the mitochondria. 2-oxoisovalerate dehydrogenase (acylating; 3-methyl-2-oxopentanoate), mitochondrial, encoded by BCKDHB [PF3D7_0504600] and LPD1 [PF3D7_1232200] and BCKDH-E2 [PF3D7_0303700] and BCKDHA [PF3D7_1312600].
- 2 ATP + Bicarbonate + Ammonium → 2 ADP + Carbamoylphosphate + 2 H+ + Phosphate in the cytosol. Carbamoyl-phosphate synthase (ammonia) (EC 6.3.4.16, 6.3.5.5), encoded by cpsSII [PF3D7_1308200].
- CoenzymeA + Nicotinamideadeninedinucleotide + Pyruvate → Acetyl-CoA + CO2 + Nicotinamideadeninedinucleotide-reduced in the mitochondria. Pyruvate-dehydrogenase like reaction, encoded by BCKDHB [PF3D7_0504600] and LPD1 [PF3D7_1232200] and BCKDH-E2 [PF3D7_0303700] and BCKDHA [PF3D7_1312600].